Gut microbiome atlas model msp_1034: Steroid hormone biosynthesis
Organism: Anaeroglobus geminatus (metagenomic species pangenome msp_1034)
3 reactions.
The model file names no subsystems; reactions are grouped by the subsystem or pathway that their identifiers have in BiGG, VMH, KEGG or MetaCyc, so a group may be only a fragment of its pathway.

reaction | equation | compartment | EC | gene rule | PMID
Estrone 3-sulfate sulfohydrolase | H2O + Estrone 3-sulfate => Sulfate + H+ + Estrone | cytosol | 3.1.6.1 | - | -
rxn03258 | S-Adenosyl-L-methionine + 2-Hydroxyestrone => S-Adenosyl-homocysteine + H+ + 2-Methoxyestrone | cytosol | 2.1.1.6 | - | -
rxn03260 | S-Adenosyl-L-methionine + 2-OH-Estradiol => S-Adenosyl-homocysteine + H+ + 2-Methoxyestradiol-17beta | cytosol | 2.1.1.- | - | -